A KEGG organism pathway
Organism: Desulfocurvibacter africanus subsp. africanus (Prokaryotes > Bacteria > Thermodesulfobacteriota > Desulfocurvibacter)
Genes are placed on KEGG's reference pathway by orthology. The organism may not use every step.
Only part of this genome's gene assignments is listed here.

Reaction sequence 1 (genes listed for only part of it):
1. Chorismate => Anthranilate. Chorismate + Ammonia <=> Anthranilate + Pyruvate + H2O (R00985, EC 4.1.3.27). Catalysed by anthranilate synthase component I: Desaf_1876; anthranilate synthase component II: Desaf_1875. Alternatively: Chorismate + L-Glutamine <=> Anthranilate + Pyruvate + L-Glutamate (R00986, EC 4.1.3.27). Catalysed by anthranilate synthase component I: Desaf_1876; anthranilate synthase component II: Desaf_1875.
2. Anthranilate => N-(5-Phospho-D-ribosyl)anthranilate. Reaction R01073.
3. N-(5-Phospho-D-ribosyl)anthranilate => 1-(2-Carboxyphenylamino)-1-deoxy-D-ribulose 5-phosphate. Reaction R03509.
4. 1-(2-Carboxyphenylamino)-1-deoxy-D-ribulose 5-phosphate => Indoleglycerol phosphate. Reaction R03508.
5. Indoleglycerol phosphate => L-Tryptophan. L-Serine + Indoleglycerol phosphate <=> L-Tryptophan + D-Glyceraldehyde 3-phosphate + H2O (R02722, EC 4.2.1.20). Catalysed by tryptophan synthase alpha chain: Desaf_1870.

Reaction sequence 2 (genes listed for only part of it):
1. L-Glutamate => N-Acetyl-L-glutamate. Acetyl-CoA + L-Glutamate <=> CoA + N-Acetyl-L-glutamate (R00259, EC 2.3.1.1). Catalysed by amino-acid N-acetyltransferase: Desaf_2100.
2. N-Acetyl-L-glutamate => N-Acetyl-L-glutamate 5-phosphate. ATP + N-Acetyl-L-glutamate <=> ADP + N-Acetyl-L-glutamate 5-phosphate (R02649, EC 2.7.2.8). Catalysed by acetylglutamate kinase: Desaf_2689.
3. N-Acetyl-L-glutamate 5-phosphate => N-Acetyl-L-glutamate 5-semialdehyde. Reaction R03443.
4. N-Acetyl-L-glutamate 5-semialdehyde => N-Acetylornithine. N-Acetylornithine + 2-Oxoglutarate <=> N-Acetyl-L-glutamate 5-semialdehyde + L-Glutamate (R02283, EC 2.6.1.11). Catalysed by acetylornithine/N-succinyldiaminopimelate aminotransferase: Desaf_0157.
5. N-Acetylornithine => L-Ornithine. Reaction R00669 or R02282.

Reaction sequence 3 (genes listed for only part of it):
1. D-Fructose 6-phosphate + D-Glyceraldehyde 3-phosphate <=> D-Erythrose 4-phosphate + D-Xylulose 5-phosphate (R01067, EC 2.2.1.1). Catalysed by transketolase: Desaf_2455.
2. D-Erythrose 4-phosphate + D-Fructose 6-phosphate <=> Sedoheptulose 7-phosphate + D-Glyceraldehyde 3-phosphate. Reaction R08575.
3. Sedoheptulose 7-phosphate + D-Glyceraldehyde 3-phosphate <=> D-Ribose 5-phosphate + D-Xylulose 5-phosphate (R01641, EC 2.2.1.1). Catalysed by transketolase: Desaf_2455.
4. D-Xylulose 5-phosphate <=> D-Ribulose 5-phosphate. Reaction R01529.
5. D-Ribulose 5-phosphate <=> D-Ribose 5-phosphate. D-Ribose 5-phosphate <=> D-Ribulose 5-phosphate (R01056, EC 5.3.1.6). Catalysed by ribose 5-phosphate isomerase A: Desaf_0306; ribose 5-phosphate isomerase B: Desaf_2092.

Reaction sequence 4 (genes listed for only part of it):
1. Oxaloacetate + Acetyl-CoA => Citrate. Citrate + CoA <=> Acetyl-CoA + H2O + Oxaloacetate (R00351, EC 2.3.3.3). Catalysed by citrate (Re)-synthase: Desaf_0832.
2. Citrate => Isocitrate. Citrate <=> cis-Aconitate + H2O (R01325, EC 4.2.1.3). Catalysed by aconitate hydratase: Desaf_0345. Then: Isocitrate <=> cis-Aconitate + H2O (R01900, EC 4.2.1.3). Catalysed by aconitate hydratase: Desaf_0345. Alternatively: Citrate <=> Isocitrate (R01324, EC 4.2.1.3). Catalysed by aconitate hydratase: Desaf_0345.
3. Isocitrate => 2-Oxoglutarate. Reaction R01899 then R00268 or R00267 or R00709.

Further reactions:
- 3-Methyl-2-oxobutanoic acid <=> L-Valine. L-Valine + 2-Oxoglutarate <=> 3-Methyl-2-oxobutanoic acid + L-Glutamate (R01214, EC 2.6.1.42). Catalysed by branched-chain amino acid aminotransferase: Desaf_0028, Desaf_0050.
- (S)-3-Methyl-2-oxopentanoic acid <=> L-Isoleucine. L-Isoleucine + 2-Oxoglutarate <=> (S)-3-Methyl-2-oxopentanoic acid + L-Glutamate (R02199, EC 2.6.1.42). Catalysed by branched-chain amino acid aminotransferase: Desaf_0028, Desaf_0050.
- meso-2,6-Diaminoheptanedioate => L-Lysine. meso-2,6-Diaminoheptanedioate <=> L-Lysine + CO2 (R00451, EC 4.1.1.20). Catalysed by diaminopimelate decarboxylase: Desaf_3042.
- N-Succinyl-2-L-amino-6-oxoheptanedioate => N-Succinyl-LL-2,6-diaminoheptanedioate. N-Succinyl-LL-2,6-diaminoheptanedioate + 2-Oxoglutarate <=> N-Succinyl-2-L-amino-6-oxoheptanedioate + L-Glutamate (R04475, EC 2.6.1.17). Catalysed by acetylornithine/N-succinyldiaminopimelate aminotransferase: Desaf_0157.
- N-Succinyl-LL-2,6-diaminoheptanedioate => LL-2,6-Diaminoheptanedioate. N-Succinyl-LL-2,6-diaminoheptanedioate + H2O <=> Succinate + LL-2,6-Diaminoheptanedioate (R02734, EC 3.5.1.18). Catalysed by succinyl-diaminopimelate desuccinylase: Desaf_2711.
- L-Aspartate 4-semialdehyde => L-Homoserine. L-Homoserine + NAD+ <=> L-Aspartate 4-semialdehyde + NADH + H+ (R01773, EC 1.1.1.3). Catalysed by homoserine dehydrogenase: Desaf_2664.
- L-Aspartate 4-semialdehyde => L-Homoserine. L-Homoserine + NADP+ <=> L-Aspartate 4-semialdehyde + NADPH + H+ (R01775, EC 1.1.1.3). Catalysed by homoserine dehydrogenase: Desaf_2664.
- 2,3,4,5-Tetrahydrodipicolinate => LL-2,6-Diaminoheptanedioate. LL-2,6-Diaminoheptanedioate + 2-Oxoglutarate <=> 2,3,4,5-Tetrahydrodipicolinate + L-Glutamate + H2O (R07613, EC 2.6.1.83). Catalysed by LL-diaminopimelate aminotransferase: Desaf_3033.
- D-Glyceraldehyde 3-phosphate <=> 3-Phospho-D-glyceroyl phosphate. D-Glyceraldehyde 3-phosphate + Orthophosphate + NAD+ <=> 3-Phospho-D-glyceroyl phosphate + NADH + H+ (R01061, EC 1.2.1.12). Catalysed by glyceraldehyde 3-phosphate dehydrogenase (phosphorylating): Desaf_0187, Desaf_2392.
- 3-Phospho-D-glyceroyl phosphate <=> 3-Phospho-D-glycerate. ATP + 3-Phospho-D-glycerate <=> ADP + 3-Phospho-D-glyceroyl phosphate (R01512, EC 2.7.2.3). Catalysed by phosphoglycerate kinase: Desaf_3085.
- Phosphoenolpyruvate => Pyruvate. ATP + Pyruvate <=> ADP + Phosphoenolpyruvate (R00200, EC 2.7.1.40). Catalysed by pyruvate kinase: Desaf_3687.
- Carbamoyl phosphate + L-Ornithine => L-Citrulline. Carbamoyl phosphate + L-Ornithine <=> Orthophosphate + L-Citrulline (R01398, EC 2.1.3.3). Catalysed by ornithine carbamoyltransferase: Desaf_2797.
- L-Arginine => L-Ornithine + Urea. L-Arginine + H2O <=> L-Ornithine + Urea (R00551, EC 3.5.3.1). Catalysed by arginase: Desaf_0114.
- O-Phospho-L-homoserine => L-Threonine. O-Phospho-L-homoserine + H2O <=> L-Threonine + Orthophosphate (R01466, EC 4.2.3.1). Catalysed by threonine synthase: Desaf_3212.
- D-Fructose 1,6-bisphosphate <=> D-Glyceraldehyde 3-phosphate. D-Fructose 1,6-bisphosphate <=> Glycerone phosphate + D-Glyceraldehyde 3-phosphate (R01068, EC 4.1.2.13). Catalysed by fructose-bisphosphate aldolase / 2-amino-3,7-dideoxy-D-threo-hept-6-ulosonate synthase: Desaf_1881.
- Phenylpyruvate => L-Phenylalanine. L-Phenylalanine + 2-Oxoglutarate <=> Phenylpyruvate + L-Glutamate (R00694, EC 2.6.1.1, 2.6.1.9). Catalysed by aspartate aminotransferase: Desaf_0973; histidinol-phosphate aminotransferase: Desaf_1964, Desaf_2034; aspartate aminotransferase: Desaf_1752.
- 3-(4-Hydroxyphenyl)pyruvate => L-Tyrosine. L-Tyrosine + 2-Oxoglutarate <=> 3-(4-Hydroxyphenyl)pyruvate + L-Glutamate (R00734, EC 2.6.1.1, 2.6.1.9). Catalysed by aspartate aminotransferase: Desaf_0973; histidinol-phosphate aminotransferase: Desaf_1964, Desaf_2034; aspartate aminotransferase: Desaf_1752.
- O-Acetyl-L-serine + Hydrogen sulfide => L-Cysteine. O-Acetyl-L-serine + Hydrogen sulfide <=> L-Cysteine + Acetate (R00897, EC 2.5.1.47). Catalysed by cysteine synthase: Desaf_1274.
- D-Ribose 5-phosphate => 5-Phospho-alpha-D-ribose 1-diphosphate. ATP + D-Ribose 5-phosphate <=> AMP + 5-Phospho-alpha-D-ribose 1-diphosphate (R01049, EC 2.7.6.1). Catalysed by ribose-phosphate pyrophosphokinase: Desaf_2308.
- 3-(Imidazol-4-yl)-2-oxopropyl phosphate => L-Histidinol phosphate. L-Histidinol phosphate + 2-Oxoglutarate <=> 3-(Imidazol-4-yl)-2-oxopropyl phosphate + L-Glutamate (R03243, EC 2.6.1.9). Catalysed by histidinol-phosphate aminotransferase: Desaf_1964, Desaf_2034.
- L-Aspartate <=> Oxaloacetate. L-Aspartate + 2-Oxoglutarate <=> Oxaloacetate + L-Glutamate (R00355, EC 2.6.1.1). Catalysed by aspartate aminotransferase: Desaf_0973; aspartate aminotransferase: Desaf_1752.
- L-Aspartate => L-Asparagine. ATP + L-Aspartate + L-Glutamine + H2O <=> AMP + Diphosphate + L-Asparagine + L-Glutamate (R00578, EC 6.3.5.4). Catalysed by asparagine synthase (glutamine-hydrolysing): Desaf_1392, Desaf_3712.
- L-Threonine <=> Glycine. L-Threonine <=> Glycine + Acetaldehyde (R00751, EC 4.1.2.48). Catalysed by threonine aldolase: Desaf_0563.
- O-Phospho-L-serine => L-Cysteine. O-Phospho-L-serine + Hydrogen sulfide <=> L-Cysteine + Orthophosphate (R07274, EC 2.5.1.47). Catalysed by cysteine synthase: Desaf_1274.
- L-Leucine <=> 4-Methyl-2-oxopentanoate. L-Leucine + 2-Oxoglutarate <=> 4-Methyl-2-oxopentanoate + L-Glutamate (R01090, EC 2.6.1.42). Catalysed by branched-chain amino acid aminotransferase: Desaf_0028, Desaf_0050.

The pathway described above: Biosynthesis of amino acids - Desulfocurvibacter africanus subsp. africanus
KEGG pathway daf01230
Class: Pathway map

This map presents a modular architecture of the biosynthesis pathways of twenty amino acids, which may be viewed as consisting of the core part and its extensions. The core part is the KEGG module for conversion of three-carbon compounds from glyceraldehyde-3P to pyruvate, together with the pathways around serine and glycine. This KEGG module is the most conserved one in the KEGG MODULE database and is found in almost all the completely sequenced genomes. The extensions are the pathways containing the reaction modules RM001, RM033, RM032, and RM002 for biosynthesis of branched-chain amino acids (left) and basic amino acids (bottom), and the pathways for biosynthesis of histidine and aromatic amino acids (top right). It is interesting to note that the so-called essential amino acids that cannot be synthesized in human and other organisms generally appear in these extensions. Furthermore, the bottom extension of basic amino acids appears to be most divergent containing multiple pathways for lysine biosynthesis and multiple gene sets for arginine biosynthesis.

Modules complete in this genome:
- Lysine biosynthesis, DAP aminotransferase pathway, aspartate => lysine (M00527)
- Valine/isoleucine biosynthesis, pyruvate => valine / 2-oxobutanoate => isoleucine (M00019)
- Cysteine biosynthesis, serine => cysteine (M00021)
- Tryptophan biosynthesis, chorismate => tryptophan (M00023)
- Ornithine biosynthesis, glutamate => ornithine (M00028)
- Citrate cycle, first carbon oxidation, oxaloacetate => 2-oxoglutarate (M00010)
- Glycolysis, core module involving three-carbon compounds (M00002)
- PRPP biosynthesis, ribose-5P => PRPP (M00005)
- Pentose phosphate pathway, non-oxidative phase, fructose-6P => ribose-5P (M00007)
